One subsystem of M_xanthus_V4_efflux_P_Yeast (BondonMickael/M_xanthus-E_coli-Predation), a genome-scale metabolic model of an organism or community that the file does not name: 37 reactions and 40 genes.
The model file names no subsystems; reactions are grouped by the subsystem or pathway that their identifiers have in BiGG, VMH, KEGG or MetaCyc, so a group may be only a fragment of its pathway.

- (R)-3-Hydroxyoctanoyl-[acyl-carrier protein] <-> (2E)-Octenoyl-[acp] + H2O in the cytosol. (3R)-3-Hydroxybutanoyl-[acyl-carrier-protein] hydro-lyase (EC 4.2.1.58, 2.3.1.86, 4.2.1.59, 2.3.1.85, 4.2.1.61), encoded by MXAN_6393 and MXAN_4725 and MXAN_6397.
- NAD + Octanoyl-ACP <-> (2E)-Octenoyl-[acp] + H+ + NADH in the cytosol. Octanoyl-[acyl-carrier protein]:malonyl-CoA C-acyltransferase(decarboxylating, oxoacyl- and enoyl-reducing) [c] (EC 2.3.1.86, 1.3.1.9), encoded by MXAN_6034.
- ATP + Holo-[carboxylase] + H2CO3 -> ADP + Carboxybiotin-carboxyl-carrier protein + H+ + Phosphate in the cytosol. biotin-carboxyl-carrier-protein:carbon-dioxide ligase (ADP-forming) (EC 6.3.4.14), encoded by MXAN_5768 and MXAN_5767 and MXAN_4152.
- Dodecanoyl-ACP + NAD <-> (2E)-Dodecenoyl-[acp] + H+ + NADH in the cytosol. Dodecanoyl-[acyl-carrier protein]:malonyl-CoA C-acyltransferase(decarboxylating, oxoacyl- and enoyl-reducing) [c] (EC 2.3.1.86, 1.3.1.9), encoded by MXAN_6034.
- D-3-Hydroxydodecanoyl-[acp] <-> (2E)-Dodecenoyl-[acp] + H2O in the cytosol. (3R)-3-Hydroxybutanoyl-[acyl-carrier-protein] hydro-lyase (EC 4.2.1.58, 2.3.1.86, 4.2.1.60, 4.2.1.59, 2.3.1.85, 4.2.1.61), encoded by MXAN_6393 and MXAN_4725 and MXAN_6397.
- (R)-3-Hydroxybutanoyl-[acyl-carrier protein] <-> But-2-enoyl-[acyl-carrier protein] + H2O in the cytosol. (3R)-3-Hydroxybutanoyl-[acyl-carrier-protein] hydro-lyase (EC 4.2.1.58), encoded by MXAN_6393 and MXAN_4725 and MXAN_6397.
- Butyryl-ACP + NAD <-> But-2-enoyl-[acyl-carrier protein] + H+ + NADH in the cytosol. Butyryl-[acyl-carrier protein]:malonyl-CoA C-acyltransferase(decarboxylating, oxoacyl- and enoyl-reducing) [c] (EC 2.3.1.86, 1.3.1.9), encoded by MXAN_6034.
- HMA <-> H2O + (2E)-Tetradecenoyl-[acp] in the cytosol. (3R)-3-Hydroxypalmitoyl-[acyl-carrier-protein] hydro-lyase (EC 4.2.1.59, 4.2.1.61, 2.3.1.85, 2.3.1.86), encoded by MXAN_6393 and MXAN_4725 and MXAN_6397.
- Myristoyl-ACP + NAD <-> H+ + NADH + (2E)-Tetradecenoyl-[acp] in the cytosol. Tetradecanoyl-[acyl-carrier protein]:malonyl-CoA C-acyltransferase(decarboxylating, oxoacyl- and enoyl-reducing) [c] (EC 2.3.1.86, 1.3.1.9), encoded by MXAN_6034.
- CoA + hexadecanoyl-acp <-> ACP + Palmitoyl-CoA in the cytosol. [Acyl-carrier-protein] acetyltransferase [c], encoded by MXAN_4771.
- Butyryl-ACP + H+ + Malonyl-acyl-carrierprotein- <-> 3-Oxohexanoyl-[acp] + ACP + CO2 in the cytosol. butyryl-[acyl-carrier protein]:malonyl-[acyl-carrier-protein] C-acyltransferase (decarboxylating) [c] (EC 2.3.1.180, 2.3.1.86, 2.3.1.41, 2.3.1.85, 2.3.1.179), encoded by (MXAN_7353 and MXAN_7242 and MXAN_0215) or (MXAN_6401 and MXAN_4768 and MXAN_6395 and MXAN_5868 and MXAN_6400 and MXAN_2476 and MXAN_6396) or (MXAN_1814 and MXAN_2097).
- D-3-Hydroxyhexanoyl-[acp] + NADP <-> 3-Oxohexanoyl-[acp] + H+ + NADPH in the cytosol. (3R)-3-Hydroxyhexanoyl-[acyl-carrier-protein]:NADP+ oxidoreductase (EC 1.1.1.100, 2.3.1.85, 2.3.1.86), encoded by MXAN_4770 or MXAN_4770.
- H+ + Hexanoyl-ACP + Malonyl-acyl-carrierprotein- <-> 3-oxooctanoyl-acp + ACP + CO2 in the cytosol. hexanoyl-[acyl-carrier protein]:malonyl-[acyl-carrier-protein] C-acyltransferase (decarboxylating) [c] (EC 2.3.1.180, 2.3.1.86, 2.3.1.41, 2.3.1.85, 2.3.1.179), encoded by (MXAN_7353 and MXAN_7242 and MXAN_0215) or (MXAN_6401 and MXAN_4768 and MXAN_6395 and MXAN_5868 and MXAN_6400 and MXAN_2476 and MXAN_6396) or (MXAN_1814 and MXAN_2097).
- (R)-3-Hydroxyoctanoyl-[acyl-carrier protein] + NADP <-> 3-oxooctanoyl-acp + H+ + NADPH in the cytosol. (3R)-3-Hydroxyoctanoyl-[acyl-carrier-protein]:NADP+ oxidoreductase (EC 1.1.1.100, 2.3.1.85, 2.3.1.86), encoded by MXAN_4770 or MXAN_4770.
- Decanoyl-ACP + H+ + Malonyl-acyl-carrierprotein- <-> 3-oxododecanoyl-acp + ACP + CO2 in the cytosol. Decanoyl-[acyl-carrier protein]:malonyl-[acyl-carrier-protein] C-acyltransferase (decarboxylating) [c] (EC 2.3.1.180, 2.3.1.86, 2.3.1.41, 2.3.1.85, 2.3.1.179), encoded by (MXAN_7353 and MXAN_7242 and MXAN_0215) or (MXAN_6401 and MXAN_4768 and MXAN_6395 and MXAN_5868 and MXAN_6400 and MXAN_2476 and MXAN_6396) or (MXAN_1814 and MXAN_2097).
- D-3-Hydroxydodecanoyl-[acp] + NADP <-> 3-oxododecanoyl-acp + H+ + NADPH in the cytosol. (3R)-3-Hydroxydodecanoyl-[acyl-carrier-protein]:NADP+ oxidoreductase (EC 1.1.1.100, 2.3.1.85, 2.3.1.86), encoded by MXAN_4770 or MXAN_4770.
- Dodecanoyl-ACP + H+ + Malonyl-acyl-carrierprotein- <-> 3-oxotetradecanoyl-acp + ACP + CO2 in the cytosol. dodecanoyl-[acyl-carrier-protein]:malonyl-[acyl-carrier-protein] C-acyltransferase (decarboxylating) [c] (EC 2.3.1.180, 2.3.1.86, 2.3.1.41, 2.3.1.85, 2.3.1.179), encoded by (MXAN_7353 and MXAN_7242 and MXAN_0215) or (MXAN_6401 and MXAN_4768 and MXAN_6395 and MXAN_5868 and MXAN_6400 and MXAN_2476 and MXAN_6396) or (MXAN_1814 and MXAN_2097).
- HMA + NADP <-> 3-oxotetradecanoyl-acp + H+ + NADPH in the cytosol. (3R)-3-Hydroxytetradecanoyl-[acyl-carrier-protein]:NADP+ oxidoreductase [c] (EC 1.1.1.100, 2.3.1.85, 2.3.1.86), encoded by MXAN_4770 or MXAN_4770.
- ACP + Malonyl-CoA <-> CoA + Malonyl-acyl-carrierprotein- in the cytosol. Malonyl-CoA:[acyl-carrier-protein] S-malonyltransferase [c] (EC 2.3.1.85, 2.3.1.86, 2.3.1.39), encoded by MXAN_3949 and MXAN_4771 and MXAN_3894 and MXAN_6392 and MXAN_4769 and MXAN_6637.
- Acetyl-CoA + H+ + Malonyl-acyl-carrierprotein- <-> Acetoacetyl-ACP + CO2 + CoA in the cytosol. FabH [c] (EC 2.3.1.180), encoded by MXAN_7353 and MXAN_7242 and MXAN_0215.
- Acetyl-ACP + H+ + Malonyl-acyl-carrierprotein- <-> ACP + Acetoacetyl-ACP + CO2 in the cytosol. Acyl-[acyl-carrier-protein]:malonyl-[acyl-carrier-protein] C-acyltransferase (decarboxylating) [c] (EC 2.3.1.180, 2.3.1.86, 2.3.1.41, 2.3.1.85, 2.3.1.179), encoded by (MXAN_7353 and MXAN_7242 and MXAN_0215) or (MXAN_6401 and MXAN_4768 and MXAN_6395 and MXAN_5868 and MXAN_6400 and MXAN_2476 and MXAN_6396) or (MXAN_1814 and MXAN_2097).
- ACP + Acetyl-CoA <-> Acetyl-ACP + CoA in the cytosol. acetyl-CoA:[acyl-carrier-protein] S-acetyltransferase (EC 2.3.1.180, 2.3.1.86, 2.3.1.85, 2.3.1.38, 2.3.1.179), encoded by MXAN_3949 and MXAN_3894 and MXAN_6392 and MXAN_4769 and MXAN_6637.
- H+ + Malonyl-acyl-carrierprotein- + Myristoyl-ACP <-> 3-oxohexadecanoyl-acp + ACP + CO2 in the cytosol. Tetradecanoyl-[acyl-carrier protein]:malonyl-[acyl-carrier-protein] C-acyltransferase (decarboxylating) [c] (EC 2.3.1.180, 2.3.1.86, 2.3.1.41, 2.3.1.85, 2.3.1.179), encoded by (MXAN_7353 and MXAN_7242 and MXAN_0215) or (MXAN_6401 and MXAN_4768 and MXAN_6395 and MXAN_5868 and MXAN_6400 and MXAN_2476 and MXAN_6396) or (MXAN_1814 and MXAN_2097).
- R-3-hydroxypalmitoyl-acyl-carrierprotein- + NADP <-> 3-oxohexadecanoyl-acp + H+ + NADPH in the cytosol. (3R)-3-Hydroxypalmitoyl-[acyl-carrier-protein]:NADP+ oxidoreductase (EC 1.1.1.100, 2.3.1.85, 2.3.1.86), encoded by MXAN_4770 or MXAN_4770.
- H+ + Malonyl-acyl-carrierprotein- + Octanoyl-ACP <-> 3-oxodecanoyl-acp + ACP + CO2 in the cytosol. Octanoyl-[acyl-carrier protein]:malonyl-[acyl-carrier-protein] C-acyltransferase (decarboxylating) [c] (EC 2.3.1.180, 2.3.1.86, 2.3.1.41, 2.3.1.85, 2.3.1.179), encoded by (MXAN_7353 and MXAN_7242 and MXAN_0215) or (MXAN_6401 and MXAN_4768 and MXAN_6395 and MXAN_5868 and MXAN_6400 and MXAN_2476 and MXAN_6396) or (MXAN_1814 and MXAN_2097).
- (R)-3-Hydroxydecanoyl-[acyl-carrier protein] + NADP <-> 3-oxodecanoyl-acp + H+ + NADPH in the cytosol. (3R)-3-Hydroxydecanoyl-[acyl-carrier-protein]:NADP+ oxidoreductase (EC 1.1.1.100, 2.3.1.85, 2.3.1.86), encoded by MXAN_4770 or MXAN_4770.
- H2O + Palmitoyl-ACP <-> Palmitate + ACP + H+ in the cytosol. Oleoyl-[acyl-carrier-protein] hydrolase (EC 2.3.1.85, 3.1.2.14), encoded by xx.
- ATP + CoA + Palmitate <-> AMP + Palmitoyl-CoA + PPi in the cytosol. Palmitate:CoA ligase (AMP-forming) (EC 6.2.1.3), encoded by MXAN_6374 and MXAN_3518 and MXAN_2536 and MXAN_1573 and MXAN_0225 and MXAN_7148 and MXAN_1528 and MXAN_0216 and MXAN_2959.
- (R)-3-Hydroxybutanoyl-[acyl-carrier protein] + NADP <-> Acetoacetyl-ACP + H+ + NADPH in the cytosol. (3R)-3-Hydroxybutanoyl-[acyl-carrier protein]:NADP+ oxidoreductase (EC 1.1.1.100, 2.3.1.85, 2.3.1.86), encoded by MXAN_4770 or MXAN_4770.
- Decanoyl-ACP + NAD <-> (2E)-Decenoyl-[acp] + H+ + NADH in the cytosol. Decanoyl-[acyl-carrier protein]:malonyl-CoA C-acyltransferase(decarboxylating, oxoacyl- and enoyl-reducing) [c] (EC 2.3.1.86, 1.3.1.9), encoded by MXAN_6034.
- (R)-3-Hydroxydecanoyl-[acyl-carrier protein] <-> (2E)-Decenoyl-[acp] + H2O in the cytosol. (3R)-3-Hydroxybutanoyl-[acyl-carrier-protein] hydro-lyase (EC 4.2.1.58, 2.3.1.86, 4.2.1.60, 2.3.1.85, 4.2.1.61), encoded by MXAN_6393 and MXAN_4725 and MXAN_6397.
- ATP + CoA + H+ + hexadecenoate -> AMP + Hexadecenoyl-CoA + PPi in the cytosol. fatty-acid--CoA ligase (hexadecenoate), peroxisomal, encoded by MXAN_6374 and MXAN_3518 and MXAN_2536 and MXAN_1573 and MXAN_0225 and MXAN_7148 and MXAN_1528 and MXAN_0216 and MXAN_2959.
- D-3-Hydroxyhexanoyl-[acp] <-> (2E)-Hexenoyl-[acp] + H2O in the cytosol. (3R)-3-Hydroxybutanoyl-[acyl-carrier-protein] hydro-lyase (EC 4.2.1.59, 4.2.1.58, 2.3.1.85, 2.3.1.86), encoded by MXAN_6393 and MXAN_4725 and MXAN_6397.
- Hexanoyl-ACP + NAD <-> (2E)-Hexenoyl-[acp] + H+ + NADH in the cytosol. Hexanoyl-[acyl-carrier protein]:malonyl-CoA C-acyltransferase(decarboxylating, oxoacyl- and enoyl-reducing) [c] (EC 2.3.1.86, 1.3.1.9), encoded by MXAN_6034.
- Acetyl-CoA + ATP + H2CO3 <-> ADP + H+ + Malonyl-CoA + Phosphate in the cytosol. Acetyl-CoA:carbon-dioxide ligase (ADP-forming) (EC 6.4.1.2), encoded by MXAN_1110 or (MXAN_1113 and MXAN_4039) or (MXAN_1113 and MXAN_2704).
- hexadecanoyl-acp + NAD <-> H+ + NADH + (2E)-Hexadecenoyl-[acp] in the cytosol. Hexadecanoyl-[acyl-carrier protein]:malonyl-CoA C-acyltransferase(decarboxylating, oxoacyl- and enoyl-reducing) [c] (EC 2.3.1.86, 1.3.1.9), encoded by MXAN_6034.
- R-3-hydroxypalmitoyl-acyl-carrierprotein- <-> H2O + (2E)-Hexadecenoyl-[acp] in the cytosol. (3R)-3-Hydroxypalmitoyl-[acyl-carrier-protein] hydro-lyase (EC 4.2.1.61, 2.3.1.85, 2.3.1.86), encoded by MXAN_6393 and MXAN_4725 and MXAN_6397.

Subsystem: Fatty acid biosynthesis